TRPSYN-PWY2 in Megasphaera sp. MJR8396C
Subsystem of 2775506928_genes (wtscott31/megasphaera-mjr8396c-gem), a genome-scale metabolic model of Megasphaera sp. MJR8396C. It holds 8 reactions and 8 genes.

1. chorismate pyruvate-lyase (amino-accepting; anthranilate-forming), EC 4.1.3.27
   NH3 + Chorismate → H2O + H+ + Pyruvate + Anthranilate  (cytosol)
   Genes: (2776382633 or 2776383392) and 2776383393

2. N-(5-Phospho-D-ribosyl)anthranilate:pyrophosphate phosphoribosyl-transferase, EC 2.4.2.18
   PRPP + Anthranilate → PPi + H+ + N-5-phosphoribosyl-anthranilate  (cytosol)
   Genes: 2776381571 or 2776383394

3. N-(5-Phospho-beta-D-ribosyl)anthranilate ketol-isomerase, EC 5.3.1.24
   N-5-phosphoribosyl-anthranilate ⇌ 1-(2-carboxyphenylamino)-1-deoxyribulose 5-phosphate  (cytosol)

4. 1-(2-Carboxyphenylamino)-1-deoxy-D-ribulose-5-phosphate carboxy-lyase(cyclizing), EC 4.1.1.48
   H+ + 1-(2-carboxyphenylamino)-1-deoxyribulose 5-phosphate → H2O + CO2 + Indoleglycerol phosphate  (cytosol)
   Genes: 2776383395

5. (1S,2R)-1-C-(indol-3-yl)glycerol 3-phosphate D-glyceraldehyde-3-phosphate-lyase, EC 4.2.1.20
   Indoleglycerol phosphate ⇌ indol + Glyceraldehyde3-phosphate  (cytosol)
   Genes: 2776383397 and 2776383398

6. L-serine hydro-lyase (adding indole; L-tryptophan-forming), EC 4.2.1.20
   L-Serine + indol → H2O + L-Tryptophan  (cytosol)
   Genes: 2776383397 and 2776383398

7. L-serine hydro-lyase [adding 1-C-(indol-3-yl)glycerol 3-phosphate; L-tryptophan and glyceraldehyde-3-phosphate-forming], EC 4.2.1.20
   L-Serine + Indoleglycerol phosphate → H2O + L-Tryptophan + Glyceraldehyde3-phosphate  (cytosol)
   Genes: 2776383397 and 2776383398

8. Chorismate pyruvate-lyase (amino-accepting), EC 4.1.3.27
   L-Glutamine + Chorismate → H+ + Pyruvate + L-Glutamate + Anthranilate  (cytosol)
   Genes: (2776382633 or 2776383392) and 2776383393

Genes: 2776383397, 2776383398, 2776382633, 2776383392, 2776383393, 2776381571, 2776383394, 2776383395